AGORA2 Escherichia coli TA124: genome-scale metabolic model of Escherichia coli TA124 (version 2.01)
AGORA2 reconstructs the metabolism of human-associated microbes: drafts from KBase/ModelSEED refined with the DEMETER pipeline (Heinken et al. 2023, PMID 36658342).

The model has 3194 reactions, 2614 metabolites and 925 genes. Metabolites by compartment: cytosol 1502, extracellular space 556, periplasm 556.

Subsystems (reactions, genes):
- Transport, periplasmatic: 1145, 0
- Exchange/demand reaction: 578, 103
- Glycerophospholipid metabolism: 190, 28
- Drug metabolism: 185, 4
- Fatty acid synthesis: 126, 12
- Nucleotide interconversion: 77, 48
- Reactions with no subsystem: 38, 13
- Cell wall biosynthesis: 36, 23
- Arginine and proline metabolism: 34, 28
- Glycolysis/gluconeogenesis: 33, 42
- Lipopolysaccharide biosynthesis: 30, 24
- Valine, leucine, and isoleucine metabolism: 29, 30
- Ubiquinone and other terpenoid-quinone biosynthesis: 28, 17
- Phenylalanine metabolism: 26, 29
- Citric acid cycle: 25, 33
- Pentose phosphate pathway: 25, 19
- Pyruvate metabolism: 24, 35
- Folate metabolism: 24, 19
- Pyrimidine synthesis: 23, 17
- Glycine, serine, alanine, and threonine metabolism: 21, 27
- Methionine and cysteine metabolism: 20, 22
- Vitamin B12 metabolism: 20, 13
- Starch and sucrose metabolism: 20, 15
- Fructose and mannose metabolism: 19, 18
- Peptide metabolism: 18, 8
- NAD metabolism: 18, 16
- Biotin metabolism: 17, 9
- Glyoxylate and dicarboxylate metabolism: 17, 24
- Pentose and glucuronate interconversions: 16, 17
- Terpenoid backbone biosynthesis: 16, 10
- Tyrosine metabolism: 15, 17
- Lysine metabolism: 15, 12
- Purine catabolism: 15, 17
- Vitamin B6 metabolism: 14, 13
- Thiamine metabolism: 14, 14
- Vitamin B2 metabolism: 14, 14
- Aminosugar metabolism: 13, 13
- Purine synthesis: 13, 12
- Histidine metabolism: 13, 10
- CoA synthesis: 12, 11
- Pyrimidine catabolism: 12, 7
- Propanoate metabolism: 11, 13
- Tryptophan metabolism: 11, 13
- Galactose metabolism: 11, 12
- Glutamate metabolism: 10, 14
- Fatty acid oxidation: 10, 12
- Alanine and aspartate metabolism: 10, 15
- Heme synthesis: 9, 8
- Butanoate metabolism: 8, 9
- Glutathione metabolism: 8, 13
- Sulfur metabolism: 8, 11
- Urea cycle: 7, 11
- Ascorbate and aldarate metabolism: 6, 4
- Nitrogen metabolism: 6, 3
- Unassigned: 5, 3
- Nucleotide salvage pathway: 4, 4
- Others: 4, 4
- Cholesterol metabolism: 4, 3
- Bile acid metabolism: 3, 0
- Plant polysaccharide degradation: 3, 1
- Inositol phosphate metabolism: 3, 1
- ROS detoxification: 3, 6
- Benzoate degradation: 2, 1
- Aminobenzoate degradation: 2, 2
- Beta-alanine metabolism: 2, 2
- Biosynthesis of siderophore group nonribosomal peptides: 2, 2
- Nucleotide sugar metabolism: 2, 3
- tRNA Charging: 2, 2
- Carbon fixation pathways in prokaryotes: 1, 2
- Transport, extracellular: 1, 0
- Heparan sulfate degradation: 1, 1
- Tetrahydrobiopterin metabolism: 1, 1
- Miscellaneous: 1, 2
- Squalene and cholesterol synthesis: 1, 1
- Oxidative phosphorylation: 1, 1
- Lipoate metabolism: 1, 2
- Selenoamino acid metabolism: 1, 1
- Naphthalene degradation: 1, 3